Organism: Rattus norvegicus
Category: Metabolic

## Summary
A triglyceride (TG, triacylglycerol, TAG, or triacylglyceride) is an ester derived from glycerol and three fatty acids. Triglycerides are the main constituents of body fat in humans and other animals, as well as vegetable fat. They are also present in the blood to enable the bidirectional transference of adipose fat and blood glucose from the liver, and are a major component of human skin oils (Wikipedia). De novo biosynthesis of triglycerides is also known as the phosphatidic acid pathway, and it is mainly associated with the liver and adipose tissue. All membrane-localized enzymes are coloured dark green in the image. First, dihydroxyacetone phosphate (or glycerone phosphate) from glycolysis is used by the cytosolic enzyme glycerol-3-phosphate dehydrogenase [NAD(+)] to synthesize sn-glycerol 3-phosphate. Second, the mitochondrial outer membrane enzyme glycerol-3-phosphate acyltransferase esterifies an acyl-group to the sn-1 position of sn-glycerol 3-phosphate to form 1-acyl-sn-glycerol 3-phosphate (lysophosphatidic acid or LPA). The next three steps are localized to the endoplasmic reticulum membrane. The enzyme 1-acyl-sn-glycerol-3-phosphate acyltransferase converts LPA into phosphatidic acid (1,2-diacyl-sn-glycerol 3-phosphate) by esterifying an acyl-group to the sn-2 position of the glycerol backbone. Next, magnesium-dependent phosphatidate phosphatase catalyzes the conversion of phosphatidic acid into diacylglycerol. Last, the enzyme diacylglycerol O-acyltransferase synthesizes triacylglycerol from diacylglycerol and a fatty acyl-CoA.

## Reactions
1. NADH + Dihydroxyacetone phosphate + Hydrogen Ion => NAD + Glycerol 3-phosphate; enzyme: Glycerol-3-phosphate dehydrogenase [NAD(+)], cytoplasmic (Gpd1l)
2. Myristoleoyl-CoA + Glycerol 3-phosphate => Coenzyme A + LPA(14:1(9Z)/0:0); enzyme: Glycerol-3-phosphate acyltransferase 2, mitochondrial (Gpat2)
3. Transport: LPA(14:1(9Z)/0:0) [Mitochondrial Outer Membrane] => LPA(14:1(9Z)/0:0) [Endoplasmic Reticulum Membrane]
4. LPA(14:1(9Z)/0:0) + Stearidonoyl-CoA => Coenzyme A + PA(14:1(9Z)/18:4(6Z,9Z,12Z,15Z)); enzyme: 1-acylglycerol-3-phosphate O-acyltransferase 1
5. Water + PA(14:1(9Z)/18:4(6Z,9Z,12Z,15Z)) => DG(14:1(9Z)/18:4(6Z,9Z,12Z,15Z)/0:0) + Phosphate; enzyme: Lipin 2
6. Docosahexaenoyl-CoA + DG(14:1(9Z)/18:4(6Z,9Z,12Z,15Z)/0:0) => Coenzyme A + TG(14:1(9Z)/18:4(6Z,9Z,12Z,15Z)/22:6(4Z,7Z,10Z,13Z,16Z,19Z)); enzyme: Diacylglycerol O-acyltransferase (Dgat1)

## Linked pathways
Glycolysis via Dihydroxyacetone phosphate

## Proteins
Glycerol-3-phosphate dehydrogenase [NAD(+)] (Gpd1l, D3ZAP9); Glycerol-3-phosphate acyltransferase 2, mitochondrial (Gpat2, D3ZI76); 1-acylglycerol-3-phosphate O-acyltransferase 1; Lipin 2; Diacylglycerol O-acyltransferase 1 (Dgat1, Q9ERM3)

## Metabolites
Coenzyme A; DG(14:1(9Z)/18:4(6Z,9Z,12Z,15Z)/0:0); Dihydroxyacetone phosphate; Docosahexaenoyl-CoA; Glycerol 3-phosphate; Hydrogen Ion; LPA(14:1(9Z)/0:0); Myristoleoyl-CoA; NAD; NADH; PA(14:1(9Z)/18:4(6Z,9Z,12Z,15Z)); Phosphate; Stearidonoyl-CoA; TG(14:1(9Z)/18:4(6Z,9Z,12Z,15Z)/22:6(4Z,7Z,10Z,13Z,16Z,19Z)); Water

Pathway: De Novo Triacylglycerol Biosynthesis TG(14:1(9Z)/18:4(6Z,9Z,12Z,15Z)/22:6(4Z,7Z,10Z,13Z,16Z,19Z)) (SMP0088600, PW089619)